Biosynthesis of nucleotide sugars - Flavobacterium keumense
KEGG pathway fke01250
Organism: Flavobacterium keumense (Prokaryotes > Bacteria > Bacteroidota > Flavobacterium)
Derived from the reference map by orthology, which does not show that the pathway is active here.
Only part of this genome's gene assignments is listed here.
Class: Pathway map

[CMP-KDO biosynthesis, ribulose-5P => CMP-KDO (module M00063, complete in this genome)]
1. D-Ribulose 5-phosphate => D-Arabinose 5-phosphate. D-Arabinose 5-phosphate <=> D-Ribulose 5-phosphate (R01530, EC 5.3.1.13). Catalysed by arabinose-5-phosphate isomerase: MG292_05765.
2. D-Arabinose 5-phosphate => 3-Deoxy-D-manno-octulosonate 8-phosphate. 3-Deoxy-D-manno-octulosonate 8-phosphate + Orthophosphate <=> Phosphoenolpyruvate + D-Arabinose 5-phosphate + H2O (R03254, EC 2.5.1.55). Catalysed by 2-dehydro-3-deoxyphosphooctonate aldolase (KDO 8-P synthase): kdsA (MG292_07740).
3. 3-Deoxy-D-manno-octulosonate 8-phosphate => 3-Deoxy-D-manno-octulosonate. 3-Deoxy-D-manno-octulosonate 8-phosphate + H2O <=> 3-Deoxy-D-manno-octulosonate + Orthophosphate (R03350, EC 3.1.3.45). Catalysed by 3-deoxy-D-manno-octulosonate 8-phosphate phosphatase (KDO 8-P phosphatase): MG292_09420.
4. 3-Deoxy-D-manno-octulosonate => CMP-3-deoxy-D-manno-octulosonate. CTP + 3-Deoxy-D-manno-octulosonate <=> Diphosphate + CMP-3-deoxy-D-manno-octulosonate (R03351, EC 2.7.7.38). Catalysed by 3-deoxy-manno-octulosonate cytidylyltransferase (CMP-KDO synthetase): kdsB (MG292_08390).

[dTDP-L-Rha biosynthesis, Glc-1P => dTDP-L-Rha (module M00793, complete in this genome)]
1. D-Glucose 1-phosphate => dTDP-glucose. dTTP + D-Glucose 1-phosphate <=> Diphosphate + dTDP-glucose (R02328, EC 2.7.7.24). Catalysed by glucose-1-phosphate thymidylyltransferase: MG292_03085, rfbA (MG292_05715).
2. dTDP-glucose => dTDP-4-oxo-6-deoxy-D-glucose. dTDP-glucose <=> dTDP-4-oxo-6-deoxy-D-glucose + H2O (R06513, EC 4.2.1.46). Catalysed by dTDP-glucose 4,6-dehydratase: MG292_02970, rfbB (MG292_05710).
3. dTDP-4-oxo-6-deoxy-D-glucose <=> dTDP-4-dehydro-beta-L-rhamnose (R06514, EC 5.1.3.13). Catalysed by dTDP-4-dehydrorhamnose 3,5-epimerase: rfbC (MG292_05695).
4. dTDP-4-dehydro-beta-L-rhamnose => dTDP-L-rhamnose. dTDP-L-rhamnose + NADP+ <=> dTDP-4-dehydro-beta-L-rhamnose + NADPH + H+ (R02777, EC 1.1.1.133). Catalysed by dTDP-4-dehydrorhamnose reductase: rfbD (MG292_05705).

[UDP-L-FucNAc biosynthesis, UDP-GlcNAc => UDP-L-FucNAc (module M00923, complete in this genome)]
1. UDP-N-acetyl-alpha-D-glucosamine => UDP-2-acetamido-2,6-dideoxy-beta-L-arabino-hexos-4-ulose. UDP-N-acetyl-alpha-D-glucosamine <=> UDP-2-acetamido-2,6-dideoxy-beta-L-arabino-hexos-4-ulose + H2O (R09697, EC 4.2.1.115). Catalysed by UDP-N-acetylglucosamine 4,6-dehydratase: MG292_05645.
2. UDP-2-acetamido-2,6-dideoxy-beta-L-arabino-hexos-4-ulose <=> UDP-2-acetamido-2,6-dideoxy-beta-L-lyxo-4-hexulose (R12553, EC 1.1.1.367). Catalysed by UDP-2-acetamido-2,6-beta-L-arabino-hexul-4-ose reductase: MG292_05655.
3. UDP-2-acetamido-2,6-dideoxy-beta-L-lyxo-4-hexulose => UDP-2-acetamido-2,6-dideoxy-beta-L-talose. UDP-2-acetamido-2,6-dideoxy-beta-L-lyxo-4-hexulose + NADPH + H+ <=> UDP-2-acetamido-2,6-dideoxy-beta-L-talose + NADP+ (R12552, EC 1.1.1.367). Catalysed by UDP-2-acetamido-2,6-beta-L-arabino-hexul-4-ose reductase: MG292_05655.
4. UDP-2-acetamido-2,6-dideoxy-beta-L-talose <=> UDP-N-acetyl-beta-L-fucosamine (R10676, EC 5.1.3.28). Catalysed by UDP-N-acetyl-L-fucosamine synthase: wecB (MG292_05665).

[UDP-GalNAcA biosynthesis, UDP-GlcNAc => UDP-GalNAcA (module M01036, complete in this genome)]
1. UDP-N-acetyl-alpha-D-glucosamine => UDP-N-acetyl-2-amino-2-deoxy-D-glucuronate. UDP-N-acetyl-alpha-D-glucosamine + 2 NAD+ + H2O <=> UDP-N-acetyl-2-amino-2-deoxy-D-glucuronate + 2 NADH + 2 H+ (R00421, EC 1.1.1.136). Catalysed by UDP-N-acetyl-D-glucosamine/UDP-N-acetyl-D-galactosamine dehydrogenase: MG292_05605.
2. UDP-N-acetyl-2-amino-2-deoxy-D-glucuronate <=> UDP-N-acetyl-D-galactosaminuronic acid (R08706, EC 5.1.3.45). Catalysed by UDP-N-acetylglucosamine/UDP-N-acetyl-alpha-D-glucosaminouronate 4-epimerase: MG292_05600.
3. From the substrate of step 1: UDP-N-acetyl-alpha-D-glucosamine <=> UDP-N-acetyl-D-galactosamine (R00418, EC 5.1.3.7). Catalysed by UDP-N-acetylglucosamine/UDP-N-acetyl-alpha-D-glucosaminouronate 4-epimerase: MG292_05600.
4. UDP-N-acetyl-D-galactosamine => UDP-N-acetyl-D-galactosaminuronic acid. UDP-N-acetyl-D-galactosamine + 2 NAD+ + H2O <=> UDP-N-acetyl-D-galactosaminuronic acid + 2 NADH + 2 H+ (R06894, EC 1.1.1.-). Catalysed by UDP-N-acetyl-D-glucosamine/UDP-N-acetyl-D-galactosamine dehydrogenase: MG292_05605.

[GDP-Man biosynthesis, Fru-6P => GDP-Man (module M01000, complete in this genome)]
1. D-Fructose 6-phosphate <=> D-Mannose 6-phosphate. D-Mannose 6-phosphate <=> D-Fructose 6-phosphate (R00772, EC 5.3.1.8). Catalysed by mannose-6-phosphate isomerase: MG292_05680.
2. D-Mannose 6-phosphate <=> D-Mannose 1-phosphate (R01818, EC 5.4.2.8). Catalysed by phosphomannomutase: glmM (MG292_10015).
3. D-Mannose 1-phosphate => GDP-mannose. GTP + D-Mannose 1-phosphate <=> Diphosphate + GDP-mannose (R00885, EC 2.7.7.13). Catalysed by mannose-1-phosphate guanylyltransferase: MG292_05585.

[UDP-Galf biosynthesis, UDP-Glc => UDP-Galf (module M01004, complete in this genome)]
1. UDP-glucose <=> UDP-alpha-D-galactose (R00291, EC 5.1.3.2). Catalysed by UDP-glucose 4-epimerase: galE (MG292_01140).
2. UDP-alpha-D-galactose <=> UDP-alpha-D-galactofuranose (R00505, EC 5.4.99.9). Catalysed by UDP-galactopyranose mutase: glf (MG292_07370).

[UDP-MurNAc biosynthesis, Fru-6P => UDP-MurNAc (module M00995, partly present)]
1. D-Fructose 6-phosphate => D-Glucosamine 6-phosphate. L-Glutamine + D-Fructose 6-phosphate <=> L-Glutamate + D-Glucosamine 6-phosphate (R00768, EC 2.6.1.16). Catalysed by glutamine---fructose-6-phosphate transaminase (isomerizing): glmS (MG292_03925).
2. D-Glucosamine 6-phosphate => alpha-D-Glucosamine 1-phosphate. Reaction R02060.
3. alpha-D-Glucosamine 1-phosphate => N-Acetyl-alpha-D-glucosamine 1-phosphate. Reaction R05332.
4. N-Acetyl-alpha-D-glucosamine 1-phosphate => UDP-N-acetyl-alpha-D-glucosamine. Reaction R00416.
5. UDP-N-acetyl-alpha-D-glucosamine => UDP-N-acetyl-3-(1-carboxyvinyl)-D-glucosamine. Phosphoenolpyruvate + UDP-N-acetyl-alpha-D-glucosamine <=> UDP-N-acetyl-3-(1-carboxyvinyl)-D-glucosamine + Orthophosphate (R00660, EC 2.5.1.7). Catalysed by UDP-N-acetylglucosamine 1-carboxyvinyltransferase: murA (MG292_10670).
6. UDP-N-acetyl-3-(1-carboxyvinyl)-D-glucosamine => UDP-N-acetylmuramate. UDP-N-acetylmuramate + NAD+ <=> UDP-N-acetyl-3-(1-carboxyvinyl)-D-glucosamine + NADH + H+ (R03191, EC 1.3.1.98). Catalysed by UDP-N-acetylmuramate dehydrogenase: murB (MG292_10975). Alternatively: UDP-N-acetylmuramate + NADP+ <=> UDP-N-acetyl-3-(1-carboxyvinyl)-D-glucosamine + NADPH + H+ (R03192, EC 1.3.1.98). Catalysed by UDP-N-acetylmuramate dehydrogenase: murB.

[Further reactions]
- UDP-2-acetamido-2-deoxy-alpha-D-ribo-hex-3-uluronate => UDP-2-acetamido-3-amino-2,3-dideoxy-alpha-D-glucuronate. UDP-2-acetamido-2-deoxy-alpha-D-ribo-hex-3-uluronate + L-Glutamate <=> UDP-2-acetamido-3-amino-2,3-dideoxy-alpha-D-glucuronate + 2-Oxoglutarate (R10141, EC 2.6.1.98). Catalysed by UDP-2-acetamido-2-deoxy-ribo-hexuluronate aminotransferase: MG292_01145.
- 1,6-Anhydro-N-acetyl-beta-muramate => N-Acetylmuramic acid 6-phosphate. ATP + 1,6-Anhydro-N-acetyl-beta-muramate + H2O <=> ADP + N-Acetylmuramic acid 6-phosphate (R12755, EC 2.7.1.170). Catalysed by anhydro-N-acetylmuramic acid kinase: MG292_08215.
- UDP-glucose => UDP-glucuronate. UDP-glucose + H2O + 2 NAD+ <=> UDP-glucuronate + 2 NADH + 2 H+ (R00286, EC 1.1.1.22). Catalysed by UDPglucose 6-dehydrogenase: MG292_05570.
- D-Glucose 1-phosphate => ADP-glucose. ATP + D-Glucose 1-phosphate <=> Diphosphate + ADP-glucose (R00948, EC 2.7.7.27). Catalysed by glucose-1-phosphate adenylyltransferase: MG292_09360.
- alpha-D-Glucose 6-phosphate <=> D-Fructose 6-phosphate (R13199, EC 5.3.1.9). Catalysed by glucose-6-phosphate isomerase: pgi (MG292_03635).
- UDP-L-arabinose <=> UDP-L-arabinofuranose (R09009, EC 5.4.99.9). Catalysed by UDP-galactopyranose mutase: glf.
- D-Fructose => D-Fructose 6-phosphate. ATP + D-Fructose <=> ADP + D-Fructose 6-phosphate (R00760, EC 2.7.1.4). Catalysed by fructokinase: MG292_01415, MG292_01465, MG292_02485.

[Modules complete in this genome]
- CMP-KDO biosynthesis, ribulose-5P => CMP-KDO (M00063)
- dTDP-L-Rha biosynthesis, Glc-1P => dTDP-L-Rha (M00793)
- UDP-L-FucNAc biosynthesis, UDP-GlcNAc => UDP-L-FucNAc (M00923)
- UDP-GalNAcA biosynthesis, UDP-GlcNAc => UDP-GalNAcA (M01036)
- UDP-Galf biosynthesis, UDP-Glc => UDP-Galf (M01004)
- GDP-Man biosynthesis, Fru-6P => GDP-Man (M01000)
